Butanoate metabolism - Staphylococcus aureus subsp. aureus SA957 (CA-MRSA)
KEGG pathway sauu00650
Organism: Staphylococcus aureus subsp. aureus SA957 (CA-MRSA) (Prokaryotes > Bacteria > Bacilli > Staphylococcus)
Derived from the reference map by orthology, which does not show that the pathway is active here.
Class: Metabolism > Carbohydrate metabolism

Reactions:
Acetyl-CoA <=> Acetoacetyl-CoA. 2 Acetyl-CoA <=> CoA + Acetoacetyl-CoA (R00238, EC 2.3.1.9). Catalysed by acetyl-CoA C-acetyltransferase: thl (SA957_0325), SA957_0531.
Acetoacetyl-CoA + Acetyl-CoA => (S)-3-Hydroxy-3-methylglutaryl-CoA. (S)-3-Hydroxy-3-methylglutaryl-CoA + CoA <=> Acetyl-CoA + H2O + Acetoacetyl-CoA (R01978, EC 2.3.3.10). Catalysed by hydroxymethylglutaryl-CoA synthase: mvaS (SA957_2382).
4-Aminobutanoate <=> Succinate semialdehyde. 4-Aminobutanoate + 2-Oxoglutarate <=> Succinate semialdehyde + L-Glutamate (R01648, EC 2.6.1.19). Catalysed by 4-aminobutyrate aminotransferase: SA957_2442.
Succinate <=> Fumarate. Quinone + Succinate <=> Hydroquinone + Fumarate (R02164, EC 1.3.5.1). Catalysed by succinate dehydrogenase flavoprotein subunit: sdhA (SA957_1034); succinate dehydrogenase iron-sulfur subunit: sdhB (SA957_1035); succinate dehydrogenase cytochrome b subunit: sdhC (SA957_1033).
Pyruvate => Acetyl-CoA. Acetyl-CoA + Formate <=> CoA + Pyruvate (R00212, EC 2.3.1.54). Catalysed by formate C-acetyltransferase: SA957_0197.
Pyruvate => (S)-2-Acetolactate. (S)-2-Acetolactate + CO2 <=> 2 Pyruvate (R00226, EC 2.2.1.6). Catalysed by acetolactate synthase I/II/III large subunit: ilvB (SA957_1895), SA957_2045; acetolactate synthase I/III small subunit: SA957_1896.
(S)-2-Acetolactate => (R)-Acetoin. (S)-2-Acetolactate <=> (R)-Acetoin + CO2 (R02948, EC 4.1.1.5). Catalysed by acetolactate decarboxylase: SA957_2044, SA957_2439.
(R)-Acetoin <=> (R,R)-Butane-2,3-diol. (R,R)-Butane-2,3-diol + NAD+ <=> (R)-Acetoin + NADH + H+ (R02946, EC 1.1.1.4). Catalysed by meso-butanediol dehydrogenase / (S,S)-butanediol dehydrogenase / diacetyl reductase: SA957_0109.
Diacetyl => (R)-Acetoin. (R)-Acetoin + NAD+ <=> Diacetyl + NADH + H+ (R02855, EC 1.1.1.303). Catalysed by meso-butanediol dehydrogenase / (S,S)-butanediol dehydrogenase / diacetyl reductase: SA957_0109.
Diacetyl => (S)-Acetoin. Diacetyl + NADH + H+ <=> (S)-Acetoin + NAD+ (R09078, EC 1.1.1.304). Catalysed by meso-butanediol dehydrogenase / (S,S)-butanediol dehydrogenase / diacetyl reductase: SA957_0109.
(S)-Acetoin <=> (S,S)-Butane-2,3-diol. (S,S)-Butane-2,3-diol + NAD+ <=> (S)-Acetoin + NADH + H+ (R03707, EC 1.1.1.76). Catalysed by meso-butanediol dehydrogenase / (S,S)-butanediol dehydrogenase / diacetyl reductase: SA957_0109.
Pyruvate => Acetyl-CoA. 2 Reduced ferredoxin + Acetyl-CoA + CO2 + 2 H+ <=> 2 Oxidized ferredoxin + Pyruvate + CoA (R01196, EC 1.2.7.11). Catalysed by 2-oxoglutarate/2-oxoacid ferredoxin oxidoreductase subunit alpha: SA957_1177; 2-oxoglutarate/2-oxoacid ferredoxin oxidoreductase subunit beta: SA957_1178.
Butanal => Butanoyl-CoA. Butanal + CoA + NAD+ <=> Butanoyl-CoA + NADH + H+ (R01172, EC 1.2.1.10). Catalysed by acetaldehyde dehydrogenase / alcohol dehydrogenase: adhE (SA957_0130).
(S)-3-Hydroxybutanoyl-CoA <=> Acetoacetyl-CoA. (S)-3-Hydroxybutanoyl-CoA + NAD+ <=> Acetoacetyl-CoA + NADH + H+ (R01975, EC 1.1.1.35). Catalysed by 3-hydroxyacyl-CoA dehydrogenase: fadB (SA957_0203).
meso-2,3-Butanediol <=> (R)-Acetoin. meso-2,3-Butanediol + NAD+ <=> (R)-Acetoin + NADH + H+ (R10505, EC 1.1.1.-). Catalysed by meso-butanediol dehydrogenase / (S,S)-butanediol dehydrogenase / diacetyl reductase: SA957_0109.
